One subsystem of Burkholderia.gladioli_6_model (LanCong07/maize), a genome-scale metabolic model of Burkholderia gladioli: 2 reactions.
The model file names no subsystems; reactions are grouped by the subsystem or pathway that their identifiers have in BiGG, VMH, KEGG or MetaCyc, so a group may be only a fragment of its pathway.

- H2O + NAD+ <=> AMP + NMN + 2 H+ in the cytosol. NAD diphosphatase, peroxisomal, no gene assigned.
Boundary reactions, extracellular space, both ways: D-Glucarate.

Subsystem: Lipid Metabolism